AGORA2 Porphyromonas asaccharolytica DSM 20707: Pyruvate metabolism
Organism: Porphyromonas asaccharolytica DSM 20707
6 reactions and 6 genes.
Reactions are grouped by the subsystem they have in other AGORA2 strains.

1. acetate kinase (ACKr), EC 2.7.2.1
   Acetate + ATP ⇌ Acetyl phosphate + ADP  (cytoplasm)
   Genes: g.3543.peg.547

2. phosphotransacetylase (PTAr), EC 2.3.1.8
   Acetyl-CoA + phosphate ⇌ Acetyl phosphate + CoA  (cytoplasm)
   Genes: g.3543.peg.729

3. Hydroxyacylglutathione Hydrolase (GLYOX), EC 3.1.2.6
   H2O + (R)-S-lactoylglutathionate(1-) → Reduced glutathione + H+ + D-lactate  (cytoplasm)
   Genes: g.3543.peg.1244

4. S lactate acetaldehyde lyase formate forming (LACL)
   L-lactate → Acetaldehyde + Formate  (cytoplasm)
   Genes: g.3543.peg.1646

5. Malic Enzyme (NADP) (ME2), EC 1.1.1.40
   L-malate + NADP+ → CO2 + NADPH + Pyruvate  (cytoplasm)
   Genes: g.3543.peg.960

6. Pyruvate-flavodoxin oxidoreductase (EC 1.2.7.-) (POR4), EC 1.2.7.1
   Acetyl-CoA + CO2 + Reduced ferredoxin ⇌ CoA + Oxidized ferredoxin + H+ + Pyruvate  (cytoplasm)
   Genes: g.3543.peg.1568

Genes: g.3543.peg.547, g.3543.peg.1244, g.3543.peg.1646, g.3543.peg.960, g.3543.peg.1568, g.3543.peg.729